De Novo Triacylglycerol Biosynthesis TG(20:0/16:1(9Z)/14:1(9Z)) (SMP0152709, PW154378)

Organism: Bos taurus
Category: Metabolite Pathway / Metabolic
Propagated by homology from SMP0019047

Description
A triglyceride (TG, triacylglycerol, TAG, or triacylglyceride) is an ester derived from glycerol and three fatty acids. Triglycerides are the main constituents of body fat in humans and other animals, as well as vegetable fat. They are also present in the blood to enable the bidirectional transference of adipose fat and blood glucose from the liver, and are a major component of human skin oils. (Wikipedia) De novo biosynthesis of triglycerides is also known as the phosphatidic acid pathway, and it is mainly associated with the liver and adipose tissue. All membrane-localized enzymes are coloured dark green in the image. First, dihydroxyacetone phosphate (or glycerone phosphate) from glycolysis is used by the cytosolic enzyme glycerol-3-phosphate dehydrogenase [NAD(+)] to synthesize sn-glycerol 3-phosphate. Second, the mitochondrial outer membrane enzyme glycerol-3-phosphate acyltransferase esterifies an acyl-group to the sn-1 position of sn-glycerol 3-phosphate to form 1-acyl-sn-glycerol 3-phosphate (lysophosphatidic acid or LPA). The next three steps are localized to the endoplasmic reticulum membrane. The enzyme 1-acyl-sn-glycerol-3-phosphate acyltransferase converts LPA into phosphatidic acid (1,2-diacyl-sn-glycerol 3-phosphate) by esterifying an acyl-group to the sn-2 position of the glycerol backbone. Next, magnesium-dependent phosphatidate phosphatase catalyzes the conversion of phosphatidic acid into diacylglycerol. Last, the enzyme diacylglycerol O-acyltransferase synthesizes triacylglycerol from diacylglycerol and a fatty acyl-CoA.

Reactions among these elements
1. Dihydroxyacetone phosphate + NADH => Glycerol 3-phosphate + NAD; enzyme: Glycerol-3-phosphate dehydrogenase [NAD(+)], cytoplasmic (GPD1)
2. Eicosanoyl-CoA + Glycerol 3-phosphate => Coenzyme A + LysoPA(20:0/0:0); enzyme: Glycerol-3-phosphate acyltransferase (GNPAT)
3. LysoPA(20:0/0:0) + Palmitoleyl-CoA => Coenzyme A + PA(20:0/16:1(9Z)); enzyme: 1-Acyl-sn-glycerol-3-phosphate acyltransferase
4. PA(20:0/16:1(9Z)) + Water => DG(20:0/16:1(9Z)/0:0) + Phosphate; enzyme: Phosphatidate phosphatase
5. DG(20:0/16:1(9Z)/0:0) + Myristoleoyl-CoA => TG(20:0/16:1(9Z)/14:1(9Z)) + Coenzyme A; enzyme: Diacylglycerol O-acyltransferase

Proteins
Glycerol-3-phosphate dehydrogenase [NAD(+)], cytoplasmic (GPD1, Q5EA88)

Metabolites
Coenzyme A; DG(20:0/16:1(9Z)/0:0); Dihydroxyacetone phosphate; Eicosanoyl-CoA; Glycerol 3-phosphate; Hydrogen Ion; LysoPA(20:0/0:0); Myristoleoyl-CoA; NAD; NADH; PA(20:0/16:1(9Z)); Palmitoleyl-CoA; Phosphate; TG(20:0/16:1(9Z)/14:1(9Z)); Water

References
PMID 16305752, PMID 16276094, PMID 11860120, PMID 19393038, PMID 11827942, PMID 12077321